Pathway: Metabolic pathways - Candidatus Uabimicrobium amorphum (part 6 of 7)
KEGG pathway uam01100
Organism: Candidatus Uabimicrobium amorphum (Prokaryotes > Bacteria > Planctomycetota > Uabimicrobium)
Projected from a reference pathway through KEGG orthologs, so not all of it need apply to this organism.

Further reactions:
- 3-Methyl-2-oxobutanoic acid <=> [Dihydrolipoyllysine-residue (2-methylpropanoyl)transferase] S-(2-methylpropanoyl)dihydrolipoyllysine. 3-Methyl-2-oxobutanoic acid + Enzyme N6-(lipoyl)lysine <=> [Dihydrolipoyllysine-residue (2-methylpropanoyl)transferase] S-(2-methylpropanoyl)dihydrolipoyllysine + CO2 (R01701, EC 1.2.4.4). Catalysed by 2-oxoisovalerate dehydrogenase E1 component: UABAM_02993.
- 2-Oxobutanoate <=> 2-(alpha-Hydroxypropyl)thiamine diphosphate. 2-Oxobutanoate + Thiamin diphosphate <=> 2-(alpha-Hydroxypropyl)thiamine diphosphate + CO2 (R10996, EC 1.2.4.4). Catalysed by 2-oxoisovalerate dehydrogenase E1 component: UABAM_02993.
- 2-(alpha-Hydroxypropyl)thiamine diphosphate <=> Enzyme N6-(S-propyldihydrolipoyl)lysine. 2-(alpha-Hydroxypropyl)thiamine diphosphate + Enzyme N6-(lipoyl)lysine <=> Enzyme N6-(S-propyldihydrolipoyl)lysine + Thiamin diphosphate (R10997, EC 1.2.4.4). Catalysed by 2-oxoisovalerate dehydrogenase E1 component: UABAM_02993.
- (S)-3-Methyl-2-oxopentanoic acid <=> L-Isoleucine. L-Isoleucine + NAD+ + H2O <=> (S)-3-Methyl-2-oxopentanoic acid + Ammonia + NADH + H+ (R02196, EC 1.4.1.9). Catalysed by leucine dehydrogenase: UABAM_03312.
- (S)-3-Methyl-2-oxopentanoic acid <=> [Dihydrolipoyllysine-residue (2-methylpropanoyl)transferase] S-(2-methylbutanoyl)dihydrolipoyllysine. (S)-3-Methyl-2-oxopentanoic acid + Enzyme N6-(lipoyl)lysine <=> [Dihydrolipoyllysine-residue (2-methylpropanoyl)transferase] S-(2-methylbutanoyl)dihydrolipoyllysine + CO2 (R04225, EC 1.2.4.4). Catalysed by 2-oxoisovalerate dehydrogenase E1 component: UABAM_02993.
- D-Fructose 1-phosphate <=> Glycerone phosphate. D-Fructose 1-phosphate <=> Glycerone phosphate + D-Glyceraldehyde (R02568, EC 4.1.2.13). Catalysed by fructose-bisphosphate aldolase, class I: UABAM_01168.
- beta-D-Glucose <=> beta-D-Glucose 6-phosphate. ATP + beta-D-Glucose <=> ADP + beta-D-Glucose 6-phosphate (R01600, EC 2.7.1.2). Catalysed by glucokinase: UABAM_00208.
- CTP <=> CMP. CTP + H2O <=> CMP + Diphosphate (R00515, EC 3.6.1.-). Catalysed by nucleoside triphosphate pyrophosphatase: UABAM_02395.
- CMP <=> Cytidine. CMP + H2O <=> Cytidine + Orthophosphate (R00511, EC 3.1.3.5). Catalysed by 5'/3'-nucleotidase: UABAM_06244; 5'-nucleotidase / UDP-sugar diphosphatase: UABAM_00289, UABAM_02506.
- Cytidine <=> Uridine. Cytidine + H2O <=> Uridine + Ammonia (R01878, EC 3.5.4.5). Catalysed by cytidine deaminase: UABAM_00971, UABAM_01470.
- Uracil <=> Pseudouridine 5'-phosphate. Uracil + D-Ribose 5-phosphate <=> Pseudouridine 5'-phosphate + H2O (R01055, EC 4.2.1.70). Catalysed by pseudouridylate synthase: UABAM_06711.
- CMP <=> Cytidine. ATP + Cytidine <=> ADP + CMP (R00513, EC 2.7.1.48). Catalysed by uridine kinase: UABAM_04408.
- CMP <=> Cytidine. UTP + Cytidine <=> UDP + CMP (R00516). Catalysed by uridine kinase: UABAM_04408.
- CMP <=> Cytidine. GTP + Cytidine <=> GDP + CMP (R00517, EC 2.7.1.48). Catalysed by uridine kinase: UABAM_04408.
- CMP <=> Cytidine. dATP + Cytidine <=> dADP + CMP (R01548). Catalysed by uridine kinase: UABAM_04408.
- CMP <=> Cytidine. dGTP + Cytidine <=> dGDP + CMP (R02091). Catalysed by uridine kinase: UABAM_04408.
- CMP <=> Cytidine. dCTP + Cytidine <=> dCDP + CMP (R02371). Catalysed by uridine kinase: UABAM_04408.
- CMP <=> Cytidine. dUTP + Cytidine <=> dUDP + CMP (R02372). Catalysed by uridine kinase: UABAM_04408.
- CDP <=> CMP. ATP + CMP <=> ADP + CDP (R00512, EC 2.7.4.25). Catalysed by CMP/dCMP kinase: UABAM_04085.
- dCTP <=> dUTP. dCTP + H2O <=> dUTP + Ammonia (R02325, EC 3.5.4.13). Catalysed by dCTP deaminase: UABAM_06047.
- dUDP <=> dUMP. ATP + dUMP <=> ADP + dUDP (R02098, EC 2.7.4.9). Catalysed by dTMP kinase: UABAM_01603, UABAM_01696.
- dUTP <=> UTP. UTP + Formate <=> dUTP + CO2 + H2O (R11635, EC 1.1.98.6). Catalysed by ribonucleoside-triphosphate reductase (formate): UABAM_03262.
- CTP <=> dCTP. CTP + Formate <=> dCTP + CO2 + H2O (R11636, EC 1.1.98.6). Catalysed by ribonucleoside-triphosphate reductase (formate): UABAM_03262.
- D-Proline <=> 1-Pyrroline-2-carboxylate. D-Proline + Oxygen <=> 1-Pyrroline-2-carboxylate + Hydrogen peroxide (R02894, EC 1.4.3.3). Catalysed by D-amino-acid oxidase: UABAM_00936.
- L-Serine <=> Dehydroalanine. L-Serine <=> Dehydroalanine + H2O (R00590, EC 4.3.1.17). Catalysed by L-serine/L-threonine ammonia-lyase: UABAM_05572.
- L-Serine <=> L-Cysteine. L-Serine + Hydrogen sulfide <=> L-Cysteine + H2O (R00891, EC 4.2.1.22). Catalysed by cystathionine beta-synthase: UABAM_02048.
- L-Serine <=> 5,10-Methylenetetrahydromethanopterin. L-Serine + 5,6,7,8-Tetrahydromethanopterin <=> 5,10-Methylenetetrahydromethanopterin + Glycine + H2O (R09099, EC 2.1.2.1). Catalysed by glycine hydroxymethyltransferase: UABAM_04822.
- Chitobiose <=> N-Acetyl-D-glucosamine. Chitobiose + H2O <=> 2 N-Acetyl-D-glucosamine (R00022, EC 3.2.1.52). Catalysed by beta-N-acetylhexosaminidase: UABAM_03708, UABAM_05108.
- Uroporphyrinogen I <=> Coproporphyrinogen I. Uroporphyrinogen I <=> Coproporphyrinogen I + 4 CO2 (R04972, EC 4.1.1.37). Catalysed by uroporphyrinogen decarboxylase: UABAM_01185.
- Chlorophyllide <=> Chlorophyll a. Chlorophyllide + Phytyl diphosphate <=> Chlorophyll a + Diphosphate (R06284, EC 2.5.1.62). Catalysed by chlorophyll/bacteriochlorophyll a synthase: UABAM_01018.
- Heme <=> Heme O. Heme + H2O + trans,trans-Farnesyl diphosphate <=> Heme O + Diphosphate (R07411, EC 2.5.1.141). Catalysed by heme o synthase: UABAM_01166.
- Hydroxyproline <=> L-1-Pyrroline-3-hydroxy-5-carboxylate. Hydroxyproline + NAD+ <=> L-1-Pyrroline-3-hydroxy-5-carboxylate + NADH + H+ (R03291, EC 1.5.1.2). Catalysed by pyrroline-5-carboxylate reductase: UABAM_02533.
- Hydroxyproline <=> L-1-Pyrroline-3-hydroxy-5-carboxylate. Hydroxyproline + NADP+ <=> L-1-Pyrroline-3-hydroxy-5-carboxylate + NADPH + H+ (R03293, EC 1.5.1.2). Catalysed by pyrroline-5-carboxylate reductase: UABAM_02533.
- alpha-D-Ribose 1-phosphate <=> D-Ribose 5-phosphate (R01057, EC 5.4.2.2, 5.4.2.7). Catalysed by phosphopentomutase: UABAM_05960; phosphomannomutase / phosphoglucomutase: UABAM_00836.
- UMP <=> UTP. UTP + H2O <=> UMP + Diphosphate (R00662, EC 3.6.1.-). Catalysed by nucleoside triphosphate pyrophosphatase: UABAM_02395.
- UMP <=> Uridine. UMP + H2O <=> Uridine + Orthophosphate (R00963, EC 3.1.3.5). Catalysed by 5'/3'-nucleotidase: UABAM_06244; 5'-nucleotidase / UDP-sugar diphosphatase: UABAM_00289, UABAM_02506.
- UMP <=> Uracil. UMP + Diphosphate <=> Uracil + 5-Phospho-alpha-D-ribose 1-diphosphate (R00966, EC 2.4.2.9). Catalysed by uracil phosphoribosyltransferase: UABAM_06121; pyrimidine operon attenuation protein / uracil phosphoribosyltransferase: UABAM_01283.
- UMP <=> Uridine. UTP + Uridine <=> UDP + UMP (R00967). Catalysed by uridine kinase: UABAM_04408.
- UMP <=> Uridine. GTP + Uridine <=> GDP + UMP (R00968, EC 2.7.1.48). Catalysed by uridine kinase: UABAM_04408.
- UMP <=> Uridine. ITP + Uridine <=> IDP + UMP (R00970). Catalysed by uridine kinase: UABAM_04408.
- UMP <=> Uridine. dGTP + Uridine <=> dGDP + UMP (R01880). Catalysed by uridine kinase: UABAM_04408.
- UMP <=> Uridine. dTTP + Uridine <=> dTDP + UMP (R02097). Catalysed by uridine kinase: UABAM_04408.
- UMP <=> Uridine. dCTP + Uridine <=> dCDP + UMP (R02327). Catalysed by uridine kinase: UABAM_04408.
- UMP <=> Uridine. dUTP + Uridine <=> dUDP + UMP (R02332). Catalysed by uridine kinase: UABAM_04408.
- Thiamin diphosphate <=> Thiamin monophosphate. Thiamin diphosphate + H2O <=> Thiamin monophosphate + Orthophosphate (R00615, EC 3.6.1.15, 3.6.1.-). Catalysed by nucleoside-triphosphatase: UABAM_04273; ribosome biogenesis GTPase / thiamine phosphate phosphatase: UABAM_02154, UABAM_03144.
- Thiamin diphosphate <=> Thiamin triphosphate. Thiamin diphosphate + ADP <=> Thiamin triphosphate + AMP (R11319, EC 2.7.4.3). Catalysed by adenylate kinase: UABAM_02258, UABAM_03973.
- Inositol 1-phosphate <=> myo-Inositol. Inositol 1-phosphate + H2O <=> myo-Inositol + Orthophosphate (R01185, EC 3.1.3.25). Catalysed by myo-inositol-1(or 4)-monophosphatase: UABAM_00408, UABAM_00822, UABAM_04059.
- Triacylated phosphatidyl-myo-inositol monomannoside <=> Triacylated phosphatidyl-myo-inositol dimannoside. GDP-D-mannose + Triacylated phosphatidyl-myo-inositol monomannoside <=> GDP + Triacylated phosphatidyl-myo-inositol dimannoside (R12041, EC 2.4.1.346). Catalysed by phosphatidyl-myo-inositol dimannoside synthase: UABAM_03454.
- Phosphatidyl-myo-inositol monomannoside <=> Phosphatidyl-myo-inositol dimannoside. GDP-D-mannose + Phosphatidyl-myo-inositol monomannoside <=> GDP + Phosphatidyl-myo-inositol dimannoside (R12040, EC 2.4.1.346). Catalysed by phosphatidyl-myo-inositol dimannoside synthase: UABAM_03454.
- Menaquinone <=> Menaquinol. Menaquinone + H+ + NADH <=> Menaquinol + NAD+ (R02964, EC 1.6.5.2). Catalysed by NAD(P)H dehydrogenase (quinone): UABAM_06350.
- 4-Hydroxybenzaldehyde <=> 4-Cresol. 4-Cresol + 4 Oxidized azurin + H2O <=> 4-Hydroxybenzaldehyde + 4 Reduced azurin + 4 H+ (R02675, EC 1.17.9.1). Catalysed by 4-cresol dehydrogenase (hydroxylating) flavoprotein subunit: UABAM_04360.
- 2-Polyprenyl-6-methoxy-1,4-benzoquinone <=> 2-Polyprenyl-3-methyl-6-methoxy-1,4-benzoquinone. 2-Polyprenyl-6-methoxy-1,4-benzoquinone + S-Adenosyl-L-methionine <=> 2-Polyprenyl-3-methyl-6-methoxy-1,4-benzoquinone + S-Adenosyl-L-homocysteine (R08774). Catalysed by demethylmenaquinone methyltransferase / 2-methoxy-6-polyprenyl-1,4-benzoquinol methylase: UABAM_01976.
- Links Ubiquinol and Ubiquinone. 2 Ubiquinol + Oxygen + 4 H+ <=> 2 Ubiquinone + 2 H2O + 4 H+ (R11325, EC 7.1.1.7). Catalysed by cytochrome bd ubiquinol oxidase subunit I: UABAM_04103; cytochrome bd ubiquinol oxidase subunit II: UABAM_04104.
- UDP-N-acetylmuramoyl-L-alanyl-D-glutamyl-6-carboxy-L-lysyl-D-alanyl-D-alanine <=> Undecaprenyl-diphospho-N-acetylmuramoyl-L-alanyl-D-glutamyl-meso-2,6-diaminopimeloyl-D-alanyl-D-alanine. UDP-N-acetylmuramoyl-L-alanyl-D-glutamyl-6-carboxy-L-lysyl-D-alanyl-D-alanine + di-trans,poly-cis-Undecaprenyl phosphate <=> UMP + Undecaprenyl-diphospho-N-acetylmuramoyl-L-alanyl-D-glutamyl-meso-2,6-diaminopimeloyl-D-alanyl-D-alanine (R05630, EC 2.7.8.13). Catalysed by phospho-N-acetylmuramoyl-pentapeptide-transferase: UABAM_01808.
- Undecaprenyl-diphospho-N-acetylmuramoyl-L-alanyl-D-glutamyl-meso-2,6-diaminopimeloyl-D-alanyl-D-alanine <=> Undecaprenyl-diphospho-N-acetylmuramoyl-(N-acetylglucosamine)-L-alanyl-D-glutamyl-meso-2,6-diaminopimeloyl-D-alanyl-D-alanine. Undecaprenyl-diphospho-N-acetylmuramoyl-L-alanyl-D-glutamyl-meso-2,6-diaminopimeloyl-D-alanyl-D-alanine + UDP-N-acetyl-alpha-D-glucosamine <=> Undecaprenyl-diphospho-N-acetylmuramoyl-(N-acetylglucosamine)-L-alanyl-D-glutamyl-meso-2,6-diaminopimeloyl-D-alanyl-D-alanine + UDP (R05032, EC 2.4.1.227). Catalysed by UDP-N-acetylglucosamine--N-acetylmuramyl-(pentapeptide) pyrophosphoryl-undecaprenol N-acetylglucosamine transferase: UABAM_01807.
- Sucrose <=> D-Glucose + D-Fructose. Sucrose + H2O <=> D-Fructose + D-Glucose (R00801, EC 3.2.1.20). Catalysed by alpha-glucosidase: UABAM_03150, UABAM_03156.
- D-Glucose <=> Sucrose. D-Glucose + Levan <=> Sucrose + Levan (R05140, EC 2.4.1.10). Catalysed by levansucrase: UABAM_02711.
- D-Glucuronolactone <=> D-Glucarate. D-Glucuronolactone + NAD+ + 2 H2O <=> D-Glucarate + NADH + H+ (R02957, EC 1.2.1.3). Catalysed by aldehyde dehydrogenase (NAD+): UABAM_02060, UABAM_04347.
- Indole-3-acetaldehyde <=> Indole-3-acetate. Indole-3-acetaldehyde + NAD+ + H2O <=> Indole-3-acetate + NADH + H+ (R02678, EC 1.2.1.3). Catalysed by aldehyde dehydrogenase (NAD+): UABAM_02060, UABAM_04347.
- (Indol-3-yl)acetamide <=> Indole-3-acetate. (Indol-3-yl)acetamide + H2O <=> Indole-3-acetate + Ammonia (R03096, EC 3.5.1.4). Catalysed by amidase: UABAM_02999, UABAM_04921, UABAM_05352, UABAM_06493.
- Benzoyl-CoA <=> 4-Hydroxybenzoyl-CoA. 4-Hydroxybenzoyl-CoA + Reduced ferredoxin <=> Benzoyl-CoA + Oxidized ferredoxin + H2O (R05316, EC 1.1.7.1). Catalysed by 4-hydroxybenzoyl-CoA reductase subunit gamma: UABAM_02437.
- Phenylacetyl-CoA <=> Phenylacetic acid. Phenylacetyl-CoA + H2O <=> Phenylacetic acid + CoA (R09840, EC 3.1.2.-). Catalysed by acyl-CoA thioesterase: UABAM_02121.
- 3,4-Dihydroxyphenylacetaldehyde <=> 3,4-Dihydroxyphenylacetate. 3,4-Dihydroxyphenylacetaldehyde + NAD+ + H2O <=> 3,4-Dihydroxyphenylacetate + NADH + H+ (R03300, EC 1.2.1.39). Catalysed by phenylacetaldehyde dehydrogenase: UABAM_03531, UABAM_05977.
- L-Formylkynurenine <=> Formylanthranilate. L-Formylkynurenine + H2O <=> Formylanthranilate + L-Alanine (R03936, EC 3.7.1.3). Catalysed by kynureninase: UABAM_01619.
- Anthranilate <=> L-Kynurenine. L-Kynurenine + H2O <=> Anthranilate + L-Alanine (R00987, EC 3.7.1.3). Catalysed by kynureninase: UABAM_01619.
- 3-Hydroxyanthranilate <=> Cinnavalininate. 2 3-Hydroxyanthranilate + 4 Oxygen <=> Cinnavalininate + 2 Superoxide + 2 Hydrogen peroxide + 2 H+ (R02670, EC 1.11.1.21). Catalysed by catalase-peroxidase: UABAM_05587.
- Nicotinate D-ribonucleotide <=> Nicotinate. Nicotinate D-ribonucleotide + Diphosphate + ADP + Orthophosphate <=> Nicotinate + 5-Phospho-alpha-D-ribose 1-diphosphate + ATP + H2O + H+ (R01724, EC 6.3.4.21). Catalysed by nicotinate phosphoribosyltransferase: UABAM_01911.
- Nicotinate D-ribonucleotide <=> Nicotinate D-ribonucleoside. Nicotinate D-ribonucleotide + H2O <=> Nicotinate D-ribonucleoside + Orthophosphate (R03346, EC 3.1.3.5). Catalysed by 5'/3'-nucleotidase: UABAM_06244; 5'-nucleotidase / UDP-sugar diphosphatase: UABAM_00289, UABAM_02506.
- Nicotinate D-ribonucleoside <=> Nicotinate. Nicotinate D-ribonucleoside + Orthophosphate <=> Nicotinate + alpha-D-Ribose 1-phosphate + H+ (R02295, EC 2.4.2.1). Catalysed by purine-nucleoside phosphorylase: UABAM_05883.
- NAD+ <=> NADP+. ATP + NAD+ <=> ADP + NADP+ (R00104, EC 2.7.1.23). Catalysed by NAD+ kinase: UABAM_04406.
- NAD+ <=> NADP+. NADPH + NAD+ <=> NADP+ + NADH (R00112, EC 1.6.1.1). Catalysed by NAD(P) transhydrogenase: UABAM_06229.
- NAD+ <=> Nicotinamide. NAD+ + Histone N6-acetyl-L-lysine + H2O <=> Nicotinamide + Histone-L-lysine + O-Acetyl-ADP-ribose + H+ (R10633, EC 2.3.1.286). Catalysed by NAD-dependent protein deacetylase/lipoamidase: UABAM_01066, UABAM_01843, UABAM_04856, UABAM_05687, UABAM_06012.
- NAD+ <=> Nicotinamide. NAD+ + Protein N6-acetyl-L-lysine + H2O <=> Nicotinamide + Protein lysine + O-Acetyl-ADP-ribose + H+ (R10634, EC 2.3.1.286). Catalysed by NAD-dependent protein deacetylase/lipoamidase: UABAM_01066, UABAM_01843, UABAM_04856, UABAM_05687, UABAM_06012.
- NAD+ <=> NADP+. NADPH + NAD+ + H+ <=> NADP+ + NADH + H+ (R13176, EC 7.1.1.1). Catalysed by proton-translocating NAD(P)+ transhydrogenase subunit alpha: UABAM_06359, UABAM_06360; proton-translocating NAD(P)+ transhydrogenase subunit beta: UABAM_06358.
- dGDP <=> dGTP. dGTP + Pyruvate <=> dGDP + Phosphoenolpyruvate (R01858, EC 2.7.1.40). Catalysed by pyruvate kinase: UABAM_03927, UABAM_05952.
- dGDP <=> dGMP. ATP + dGMP <=> ADP + dGDP (R02090, EC 2.7.4.8). Catalysed by guanylate kinase: UABAM_01916.
- dCDP <=> dCMP. ATP + dCMP <=> ADP + dCDP (R01665, EC 2.7.4.25). Catalysed by CMP/dCMP kinase: UABAM_04085.
- 4-Methyl-2-oxopentanoate <=> L-Leucine. L-Leucine + H2O + NAD+ <=> 4-Methyl-2-oxopentanoate + Ammonia + NADH + H+ (R01088, EC 1.4.1.9). Catalysed by leucine dehydrogenase: UABAM_03312.
- Links Enzyme N6-(lipoyl)lysine + 4-Methyl-2-oxopentanoate and [Dihydrolipoyllysine-residue (2-methylpropanoyl)transferase] S-(3-methylbutanoyl)dihydrolipoyllysine. 4-Methyl-2-oxopentanoate + Enzyme N6-(lipoyl)lysine <=> [Dihydrolipoyllysine-residue (2-methylpropanoyl)transferase] S-(3-methylbutanoyl)dihydrolipoyllysine + CO2 (R01702, EC 1.2.4.4). Catalysed by 2-oxoisovalerate dehydrogenase E1 component: UABAM_02993.
- 4-Guanidinobutanamide <=> 4-Guanidinobutanoate. 4-Guanidinobutanamide + H2O <=> 4-Guanidinobutanoate + Ammonia (R03180, EC 3.5.1.4). Catalysed by amidase: UABAM_02999, UABAM_04921, UABAM_05352, UABAM_06493.
- D-Arginine <=> 5-Guanidino-2-oxopentanoate. D-Arginine + H2O + Oxygen <=> 5-Guanidino-2-oxopentanoate + Ammonia + Hydrogen peroxide (R02923, EC 1.4.3.3). Catalysed by D-amino-acid oxidase: UABAM_00936.
- Pyridoxal phosphate <=> Pyridoxamine phosphate. Pyridoxamine phosphate + H2O + Oxygen <=> Pyridoxal phosphate + Ammonia + Hydrogen peroxide (R00277, EC 1.4.3.5). Catalysed by pyridoxamine 5'-phosphate oxidase: UABAM_05721.
- Pyridoxamine phosphate <=> Pyridoxamine. ATP + Pyridoxamine <=> ADP + Pyridoxamine phosphate (R02493, EC 2.7.1.35). Catalysed by pyridoxine kinase: UABAM_02759.
- Tryptamine <=> Indole-3-acetaldehyde. Tryptamine + H2O + Oxygen <=> Indole-3-acetaldehyde + Ammonia + Hydrogen peroxide (R02173, EC 1.4.3.4). Catalysed by monoamine oxidase: UABAM_01107, UABAM_04759.
- Thymidine <=> dTMP. ATP + Thymidine <=> ADP + dTMP (R01567, EC 2.7.1.21). Catalysed by thymidine kinase: UABAM_06249.
- dTTP <=> dTMP. dTTP + H2O <=> dTMP + Diphosphate (R11323, EC 3.6.1.-). Catalysed by nucleoside triphosphate pyrophosphatase: UABAM_02395.
- Thymidine <=> dTMP. dTMP + H2O <=> Thymidine + Orthophosphate (R01569, EC 3.1.3.5). Catalysed by 5'/3'-nucleotidase: UABAM_06244; 5'-nucleotidase / UDP-sugar diphosphatase: UABAM_00289, UABAM_02506.
- 3-Hydroxypimeloyl-CoA <=> 3-Oxopimeloyl-CoA. 3-Hydroxypimeloyl-CoA + NAD+ <=> 3-Oxopimeloyl-CoA + NADH + H+ (R05305, EC 1.1.1.35). Catalysed by 3-hydroxyacyl-CoA dehydrogenase / enoyl-CoA hydratase / 3-hydroxybutyryl-CoA epimerase: UABAM_00045; 3-hydroxyacyl-CoA dehydrogenase: UABAM_00270.
- 3-Oxopimeloyl-CoA <=> Glutaryl-CoA. 3-Oxopimeloyl-CoA + CoA <=> Glutaryl-CoA + Acetyl-CoA (R05586, EC 2.3.1.16). Catalysed by acetyl-CoA acyltransferase: UABAM_00046, UABAM_00269.
- Biotin <=> Biotinyl-5'-AMP. ATP + Biotin <=> Diphosphate + Biotinyl-5'-AMP (R01074, EC 6.3.4.15). Catalysed by BirA family transcriptional regulator, biotin operon repressor / biotin---[acetyl-CoA-carboxylase] ligase: UABAM_06279.
- Biotinyl-5'-AMP <=> Holo-[carboxylase]. Biotinyl-5'-AMP + Apo-[carboxylase] <=> AMP + Holo-[carboxylase] (R05145, EC 6.3.4.15). Catalysed by BirA family transcriptional regulator, biotin operon repressor / biotin---[acetyl-CoA-carboxylase] ligase: UABAM_06279.
- HCO3- <=> CO2. HCO3- + H+ <=> CO2 + H2O (R10092, EC 4.2.1.1). Catalysed by carbonic anhydrase: UABAM_04903, UABAM_05214.
- Starch <=> Dextrin. Starch <=> Dextrin + Maltose (R02112, EC 3.2.1.1). Catalysed by alpha-amylase: UABAM_05988; maltose alpha-D-glucosyltransferase / alpha-amylase: UABAM_05595.
- Maltodextrin <=> Maltose. Maltodextrin + H2O <=> Maltose (R11262, EC 3.2.1.1). Catalysed by alpha-amylase: UABAM_05988; maltose alpha-D-glucosyltransferase / alpha-amylase: UABAM_05595.
- Maltose <=> D-Glucose. Maltose + H2O <=> 2 D-Glucose (R00028, EC 3.2.1.20). Catalysed by alpha-glucosidase: UABAM_03150, UABAM_03156.
- Maltose <=> alpha,alpha-Trehalose (R01557, EC 5.4.99.16). Catalysed by maltose alpha-D-glucosyltransferase / alpha-amylase: UABAM_05595.
- S-Adenosyl-L-homocysteine <=> S-Inosyl-L-homocysteine. S-Adenosyl-L-homocysteine + H2O <=> S-Inosyl-L-homocysteine + Ammonia (R00193, EC 3.5.4.28). Catalysed by 5-methylthioadenosine/S-adenosylhomocysteine deaminase: UABAM_00710, UABAM_02348.
- Tyramine <=> 4-Hydroxyphenylacetaldehyde. Tyramine + H2O + Oxygen <=> 4-Hydroxyphenylacetaldehyde + Ammonia + Hydrogen peroxide (R02382, EC 1.4.3.4). Catalysed by monoamine oxidase: UABAM_01107, UABAM_04759.
- L-2,4-Diaminobutanoate <=> 1,3-Diaminopropane. L-2,4-Diaminobutanoate <=> 1,3-Diaminopropane + CO2 (R07650, EC 4.1.1.86). Catalysed by L-2,4-diaminobutyrate decarboxylase: UABAM_00972.
- Sphinganine 1-phosphate <=> Ethanolamine phosphate. Sphinganine 1-phosphate <=> Ethanolamine phosphate + Hexadecanal (R02464, EC 4.1.2.27). Catalysed by sphinganine-1-phosphate aldolase: UABAM_05161.
- Sphinganine <=> Dihydroceramide. Dihydroceramide + H2O <=> Fatty acid + Sphinganine (R06518, EC 3.5.1.23). Catalysed by neutral ceramidase: UABAM_01364, UABAM_05395, UABAM_06008.
- Phytosphingosine <=> Phytoceramide. Phytoceramide + H2O <=> Fatty acid + Phytosphingosine (R06528, EC 3.5.1.23). Catalysed by neutral ceramidase: UABAM_01364, UABAM_05395, UABAM_06008.
- Reduced FMN <=> FMN. Reduced FMN + NADP+ <=> FMN + NADPH + H+ (R05706, EC 1.5.1.38). Catalysed by FMN reductase (NADPH): UABAM_03564.
- S-(Hydroxymethyl)glutathione <=> S-Formylglutathione. S-(Hydroxymethyl)glutathione + NAD+ <=> S-Formylglutathione + NADH + H+ (R06983, EC 1.1.1.284). Catalysed by S-(hydroxymethyl)glutathione dehydrogenase / alcohol dehydrogenase: UABAM_05427.
- S-Formylglutathione <=> Formate. S-Formylglutathione + H2O <=> Formate + Glutathione (R00527, EC 3.1.2.12). Catalysed by S-formylglutathione hydrolase: UABAM_05428.
- Molybdoenzyme molybdenum cofactor <=> Guanylyl molybdenum cofactor. Molybdoenzyme molybdenum cofactor + GTP <=> Guanylyl molybdenum cofactor + Diphosphate (R11581, EC 2.7.7.77). Catalysed by molybdenum cofactor guanylyltransferase: UABAM_02410.
- Molybdoenzyme molybdenum cofactor <=> Cytidylyl molybdenum cofactor. Molybdoenzyme molybdenum cofactor + CTP <=> Cytidylyl molybdenum cofactor + Diphosphate (R11582, EC 2.7.7.76). Catalysed by molybdenum cofactor cytidylyltransferase: UABAM_00524, UABAM_03925.
- Dopamine <=> 3,4-Dihydroxyphenylacetaldehyde. Dopamine + H2O + Oxygen <=> 3,4-Dihydroxyphenylacetaldehyde + Ammonia + Hydrogen peroxide (R04300, EC 1.4.3.4). Catalysed by monoamine oxidase: UABAM_01107, UABAM_04759.
- 3-Methoxytyramine <=> 3-Methoxy-4-hydroxyphenylacetaldehyde. 3-Methoxytyramine + H2O + Oxygen <=> 3-Methoxy-4-hydroxyphenylacetaldehyde + Hydrogen peroxide + Ammonia (R04890, EC 1.4.3.4). Catalysed by monoamine oxidase: UABAM_01107, UABAM_04759.
- 5-Oxoproline <=> L-Glutamate. ATP + 5-Oxoproline + 2 H2O <=> ADP + Orthophosphate + L-Glutamate (R00251, EC 3.5.2.9). Catalysed by 5-oxoprolinase (ATP-hydrolysing): UABAM_00229.
- Propanoate <=> Propanoyl-CoA. ATP + Propanoate + CoA <=> AMP + Diphosphate + Propanoyl-CoA (R00925, EC 6.2.1.1). Catalysed by acetyl-CoA synthetase: UABAM_04208, UABAM_05436.
- Propanoate <=> Propanoyl-CoA. Acetyl-CoA + Propanoate <=> Acetate + Propanoyl-CoA (R00928, EC 2.8.3.1). Catalysed by propionate CoA-transferase: UABAM_00737, UABAM_05895.
- Propanoate <=> Propanoyl phosphate. ATP + Propanoate <=> ADP + Propanoyl phosphate (R01353, EC 2.7.2.1). Catalysed by acetate kinase: UABAM_03413.
- D-Tagatose 6-phosphate <=> D-Tagatose 1,6-bisphosphate. D-Tagatose 6-phosphate + ATP <=> D-Tagatose 1,6-bisphosphate + ADP (R03236, EC 2.7.1.11). Catalysed by 6-phosphofructokinase 1: UABAM_00928; ATP-dependent phosphofructokinase / diphosphate-dependent phosphofructokinase: UABAM_01057, UABAM_02171, UABAM_02663.
- D-Tagatose 6-phosphate <=> D-Tagatose 1,6-bisphosphate. CTP + D-Tagatose 6-phosphate <=> CDP + D-Tagatose 1,6-bisphosphate (R03237, EC 2.7.1.11). Catalysed by 6-phosphofructokinase 1: UABAM_00928.
- D-Tagatose 6-phosphate <=> D-Tagatose 1,6-bisphosphate. UTP + D-Tagatose 6-phosphate <=> UDP + D-Tagatose 1,6-bisphosphate (R03238, EC 2.7.1.11). Catalysed by 6-phosphofructokinase 1: UABAM_00928.
- D-Tagatose 6-phosphate <=> D-Tagatose 1,6-bisphosphate. ITP + D-Tagatose 6-phosphate <=> IDP + D-Tagatose 1,6-bisphosphate (R03239, EC 2.7.1.11). Catalysed by 6-phosphofructokinase 1: UABAM_00928.
- myo-Inositol 4-phosphate <=> myo-Inositol. myo-Inositol 4-phosphate + H2O <=> myo-Inositol + Orthophosphate (R01186, EC 3.1.3.25). Catalysed by myo-inositol-1(or 4)-monophosphatase: UABAM_00408, UABAM_00822, UABAM_04059.
- Agmatine <=> N-Carbamoylputrescine. Agmatine + H2O <=> N-Carbamoylputrescine + Ammonia (R01416, EC 3.5.3.12). Catalysed by agmatine deiminase: UABAM_03730.
- 4-Aminobutyraldehyde <=> 4-Aminobutanoate. 4-Aminobutyraldehyde + NADP+ + H2O <=> 4-Aminobutanoate + NADPH + H+ (R01986, EC 1.2.1.3). Catalysed by aldehyde dehydrogenase (NAD+): UABAM_02060, UABAM_04347.
- 4-Aminobutyraldehyde <=> 4-Aminobutanoate. 4-Aminobutyraldehyde + NAD+ + H2O <=> 4-Aminobutanoate + NADH + H+ (R02549, EC 1.2.1.3). Catalysed by aldehyde dehydrogenase (NAD+): UABAM_02060, UABAM_04347.
- Putrescine <=> N-Acetylputrescine. Acetyl-CoA + Putrescine <=> CoA + N-Acetylputrescine (R01154, EC 2.3.1.57). Catalysed by diamine N-acetyltransferase: UABAM_03884.
- L-Noradrenaline <=> 3,4-Dihydroxymandelaldehyde. L-Noradrenaline + H2O + Oxygen <=> 3,4-Dihydroxymandelaldehyde + Ammonia + Hydrogen peroxide (R02532, EC 1.4.3.4). Catalysed by monoamine oxidase: UABAM_01107, UABAM_04759.
- 3,4-Dihydroxymandelaldehyde <=> L-Adrenaline. L-Adrenaline + H2O + Oxygen <=> 3,4-Dihydroxymandelaldehyde + Methylamine + Hydrogen peroxide (R02919, EC 1.4.3.4). Catalysed by monoamine oxidase: UABAM_01107, UABAM_04759.
- L-Metanephrine <=> 3-Methoxy-4-hydroxyphenylglycolaldehyde. L-Metanephrine + H2O + Oxygen <=> 3-Methoxy-4-hydroxyphenylglycolaldehyde + Hydrogen peroxide + Methylamine (R04894, EC 1.4.3.4). Catalysed by monoamine oxidase: UABAM_01107, UABAM_04759.
- 3,4-Dihydroxymandelaldehyde <=> 3,4-Dihydroxyphenylethyleneglycol. 3,4-Dihydroxyphenylethyleneglycol + NAD+ <=> 3,4-Dihydroxymandelaldehyde + NADH + H+ (R04880, EC 1.1.1.1). Catalysed by alcohol dehydrogenase: UABAM_00249, UABAM_00482, UABAM_04362; S-(hydroxymethyl)glutathione dehydrogenase / alcohol dehydrogenase: UABAM_05427.
- L-Normetanephrine <=> 3-Methoxy-4-hydroxyphenylglycolaldehyde. L-Normetanephrine + H2O + Oxygen <=> 3-Methoxy-4-hydroxyphenylglycolaldehyde + Ammonia + Hydrogen peroxide (R04893, EC 1.4.3.4). Catalysed by monoamine oxidase: UABAM_01107, UABAM_04759.
- L-Glutamate 5-semialdehyde <=> L-Glutamate. L-Glutamate 5-semialdehyde + NAD+ + H2O <=> L-Glutamate + NADH + H+ (R00245, EC 1.2.1.88). Catalysed by 1-pyrroline-5-carboxylate dehydrogenase: UABAM_00807.
- 3'-Phosphoadenylyl sulfate <=> Adenylyl sulfate. 3'-Phosphoadenylyl sulfate + H2O <=> Adenylyl sulfate + Orthophosphate (R00508, EC 3.1.3.7). Catalysed by 3'(2'), 5'-bisphosphate nucleotidase: UABAM_03232.
- sn-Glycerol 3-phosphate <=> Glycerone phosphate. sn-Glycerol 3-phosphate + NAD+ <=> Glycerone phosphate + NADH + H+ (R00842, EC 1.1.1.94). Catalysed by glycerol-3-phosphate dehydrogenase (NAD(P)+): UABAM_00205, UABAM_01035.
- sn-Glycerol 3-phosphate <=> Glycerone phosphate. sn-Glycerol 3-phosphate + NADP+ <=> Glycerone phosphate + NADPH + H+ (R00844, EC 1.1.1.94). Catalysed by glycerol-3-phosphate dehydrogenase (NAD(P)+): UABAM_00205, UABAM_01035.
- sn-Glycerol 3-phosphate <=> Glycerol. ATP + Glycerol <=> ADP + sn-Glycerol 3-phosphate (R00847, EC 2.7.1.30). Catalysed by glycerol kinase: UABAM_00234.
- sn-Glycerol 3-phosphate <=> Glycerone phosphate. sn-Glycerol 3-phosphate + FAD <=> Glycerone phosphate + FADH2 (R00848, EC 1.1.5.3). Catalysed by glycerol-3-phosphate dehydrogenase: UABAM_03822.
- 1-Organyl-2-lyso-sn-glycero-3-phosphocholine <=> 1-Radyl-2-acyl-sn-glycero-3-phosphocholine. 1-Radyl-2-acyl-sn-glycero-3-phosphocholine + H2O <=> 1-Organyl-2-lyso-sn-glycero-3-phosphocholine + Carboxylate (R07387, EC 3.1.1.4). Catalysed by phospholipase A1/A2: UABAM_06658.
- 1,2-Diacyl-sn-glycerol <=> Phosphatidate. ATP + 1,2-Diacyl-sn-glycerol <=> ADP + Phosphatidate (R02240, EC 2.7.1.107). Catalysed by diacylglycerol kinase (ATP): UABAM_04774.
- N-Acetyl-D-glucosamine 6-phosphate <=> N-Acetylmuramic acid 6-phosphate. (R)-Lactate + N-Acetyl-D-glucosamine 6-phosphate <=> N-Acetylmuramic acid 6-phosphate + H2O (R08555, EC 4.2.1.126). Catalysed by N-acetylmuramic acid 6-phosphate etherase: UABAM_04152.
- cis-4-Hydroxy-D-proline <=> 1-Pyrroline-4-hydroxy-2-carboxylate. cis-4-Hydroxy-D-proline + Oxygen <=> 1-Pyrroline-4-hydroxy-2-carboxylate + Hydrogen peroxide (R04221, EC 1.4.3.3). Catalysed by D-amino-acid oxidase: UABAM_00936.
